Transport, peroxisomal in Homo sapiens
Subsystem of reconB (resendislab/Modeling_Heterogeneity_Cancer_Metabolism_MICOM), a genome-scale metabolic model of Homo sapiens. It holds 19 reactions and 2 genes.

- coenzyme A(4-) [cytoplasm] ⇌ coenzyme A(4-) [peroxisome]. coenzyme A transport, peroxisomal, no gene assigned.
- (R)-carnitine [cytoplasm] + O-acetyl-L-carnitine [peroxisome] → O-acetyl-L-carnitine [cytoplasm] + (R)-carnitine [peroxisome]. carnitine-acetylcarnitine carrier, peroxisomal, encoded by CRAT [HGNC:2342].
- O-acetyl-L-carnitine [peroxisome] ⇌ O-acetyl-L-carnitine [cytoplasm]. transport of acetylcarnitine from peroxisomes to cytosol, encoded by SLC25A20 [HGNC:1421].
- (R)-carnitine [cytoplasm] ⇌ (R)-carnitine [peroxisome]. reversible transport of  L-Carnitine in peroxisome, no gene assigned. added during gap filling.
- 2-trans,6-trans-farnesyl diphosphate(3-) [peroxisome] ⇌ 2-trans,6-trans-farnesyl diphosphate(3-) [endoplasmic reticulum]. lipid, flip-flop intracellular transport, no gene assigned. PMID 12840657, 14713247, 12121718. cholesterol precursor, transport by "diffusion" -> actually beleived to be flip-flop mechanism (PMID: 12840657). See also Krisans (PMID: 14713247, PMID: 12121718) for synthesis of cholesterol pathway (why FRDP needs to be transported between ER and peroxisome) NJ
- glyoxylate [cytoplasm] ⇌ glyoxylate [peroxisome]. glyoxylate transport, peroxisomal, no gene assigned. PMID 15240345.
- glycine [cytoplasm] ⇌ glycine [peroxisome]. glycine passive transport to peroxisome, no gene assigned. PMID 15240345.
- hydrogen peroxide [cytoplasm] ⇌ hydrogen peroxide [peroxisome]. hydrogen peroxide peroxisomal transport via diffusion, no gene assigned. PMID 2989289.
- H2O [cytoplasm] ⇌ H2O [peroxisome]. H2O transport, peroxisomal, no gene assigned.
- (3S)-3-hydroxy-3-methylglutaryl-CoA [cytoplasm] ⇌ (3S)-3-hydroxy-3-methylglutaryl-CoA [peroxisome]. Hydroxymethylglutaryl-CoA reversible peroxisomal transport, no gene assigned. PMID 14713247.
- H+ [cytoplasm] ⇌ H+ [peroxisome]. H transporter, peroxisome, no gene assigned.
- isopentenyl diphosphate(3-) [peroxisome] ⇌ isopentenyl diphosphate(3-) [cytoplasm]. Isopentenyl diphosphate transport (peroxisome) (EC 5.3.3.2), no gene assigned. PMID 11111079.
- NADH(2-) [cytoplasm] → NADH(2-) [peroxisome]. NADH transporter, peroxisome, no gene assigned. diffusion - but unidirectional uptake into ER (to avoid loops w/ NAD/NADP) NJ
- ammonium [cytoplasm] ⇌ ammonium [peroxisome]. ammonia peroxisomal transport, no gene assigned.
- dioxygen [cytoplasm] ⇌ dioxygen [peroxisome]. O2  transport, peroxisomal, no gene assigned.
- diphosphate(3-) [cytoplasm] ⇌ diphosphate(3-) [peroxisome]. Diphosphate transporter, peroxisome, no gene assigned.
- Pristanal c [peroxisome] ⇌ Pristanal c [cytoplasm]. pristanal peroxisomal transport, no gene assigned. PMID 11591435. Mechanism not known, see PMID 11591435 for justification. NJ
- pristanic acid [peroxisome] ⇌ pristanic acid [cytoplasm]. prist peroxisomal transport, no gene assigned. PMID 11591435. Mechanism not known, see PMID 11591435 for justification. NJ
- NAD(1-) [cytoplasm] ⇌ NAD(1-) [peroxisome]. transport of NAD into peroxisome, no gene assigned.

Genes: CRAT, SLC25A20